alpha-Linolenic acid metabolism - Pseudonocardia sp. EC080610-09
KEGG pathway pseq00592
Organism: Pseudonocardia sp. EC080610-09 (Prokaryotes > Bacteria > Actinomycetota > Pseudonocardia)
Projected from a reference pathway through KEGG orthologs, so not all of it need apply to this organism.
Class: Metabolism > Lipid metabolism

[Reactions]
* 3-Oxo-OPC8-CoA => OPC6-CoA. OPC6-CoA + Acetyl-CoA <=> CoA + 3-Oxo-OPC8-CoA (R07891, EC 2.3.1.16). Catalysed by acetyl-CoA acyltransferase: AD006_15935, AD006_27340, AD006_31680, AD006_28160.
* 3-Oxo-OPC6-CoA => OPC4-CoA. OPC4-CoA + Acetyl-CoA <=> CoA + 3-Oxo-OPC6-CoA (R07895, EC 2.3.1.16). Catalysed by acetyl-CoA acyltransferase: AD006_15935, AD006_27340, AD006_31680, AD006_28160.
* 3-Oxo-OPC4-CoA => (+)-7-Isojasmonic acid CoA. (+)-7-Isojasmonic acid CoA + Acetyl-CoA <=> CoA + 3-Oxo-OPC4-CoA (R07899, EC 2.3.1.16). Catalysed by acetyl-CoA acyltransferase: AD006_15935, AD006_27340, AD006_31680, AD006_28160.
